Purine metabolism in Lacticaseibacillus rhamnosus
Subsystem of Lactobacillus rhamnosus strain Lrh18 (Tjmoutinho/Lactobacillus), a genome-scale metabolic model of Lacticaseibacillus rhamnosus. It holds 52 reactions and 39 genes.
The model file names no subsystems; reactions are grouped by the subsystem or pathway that their identifiers have in BiGG, VMH, KEGG or MetaCyc, so a group may be only a fragment of its pathway.

- H2O + ATP → ADP + Phosphate + H+ in the cytosol. ATP phosphohydrolase (protein-secreting) (EC 3.6.1.15, 3.6.1.3, 3.6.1.5), encoded by 47715_._164_._peg_._1263 or 47715_._164_._peg_._2772.
- H2O + Guanosine 3',5'-bis(diphosphate) → PPi + GDP in the cytosol. guanosine-3',5'-bis(diphosphate) 3'-diphosphohydrolase (EC 3.1.7.2), encoded by 47715_._164_._peg_._2413.
- ATP + AMP + H+ ⇌ 2 ADP in the cytosol. ATP:AMP phosphotransferase (EC 2.7.4.3), encoded by 47715_._164_._peg_._2343.
- GTP + trdrd → H2O + dGTP + trdox in the cytosol. 2'-Deoxyguanosine 5'-triphosphate:oxydized-thioredoxin 2'-oxidoreductase (EC 1.17.4.2), encoded by 47715_._164_._peg_._96.
- ATP + dGDP ⇌ ADP + dGTP in the cytosol. ATP:dGDP phosphotransferase (EC 2.7.4.6), encoded by 47715_._164_._peg_._1428.
- ATP + Deoxyguanosine ⇌ ADP + H+ + dGMP in the cytosol. ATP:deoxyguanosine 5'-phosphotransferase (EC 2.7.1.113), encoded by (47715_._164_._peg_._398 and 47715_._164_._peg_._398) or 47715_._164_._peg_._398.
- ATP + H+ + dGMP ⇌ ADP + dGDP in the cytosol. ATP:(d)GMP phosphotransferase (EC 2.7.4.12, 2.7.4.8), encoded by 47715_._164_._peg_._2026 or 47715_._164_._peg_._2026.
- H2O + L-Glutamine + PRPP → PPi + L-Glutamate + H+ + 5-Phosphoribosylamine in the cytosol. 5-phosphoribosylamine:diphosphate phospho-alpha-D-ribosyltransferase (glutamate-amidating) (EC 2.4.2.14), encoded by 47715_._164_._peg_._1663 or 47715_._164_._peg_._138.
- ATP + Glycine + 5-Phosphoribosylamine → ADP + Phosphate + H+ + GAR in the cytosol. 5-Phospho-D-ribosylamine:glycine ligase (ADP-forming) (EC 6.3.4.13), encoded by 47715_._164_._peg_._1667.
- 10-Formyltetrahydrofolate + GAR ⇌ H+ + Tetrahydrofolate + N-Formyl-GAR in the cytosol. 10-Formyltetrahydrofolate:5'-phosphoribosylglycinamide formyltransferase (EC 2.1.2.2), encoded by 47715_._164_._peg_._1665 or 47715_._164_._peg_._1665.
- 10-Formyltetrahydrofolate + AICAR ⇌ Tetrahydrofolate + FAICAR in the cytosol. 10-Formyltetrahydrofolate:5'-phosphoribosyl-5-amino-4-imidazolecarboxamide formyltransferase (EC 2.1.2.3), encoded by 47715_._164_._peg_._1666 and 47715_._164_._peg_._1666.
- H2O + IMP ⇌ FAICAR in the cytosol. IMP 1,2-hydrolase (decyclizing) (EC 2.1.2.3, 3.5.4.10), encoded by 47715_._164_._peg_._1666 and 47715_._164_._peg_._1666.
- H2O + ATP + L-Glutamine + N-Formyl-GAR → ADP + Phosphate + L-Glutamate + H+ + 5'-Phosphoribosylformylglycinamidine in the cytosol. 5'-Phosphoribosylformylglycinamide:L-glutamine amido-ligase (ADP-forming) (EC 6.3.5.3), encoded by 47715_._164_._peg_._1660 and 47715_._164_._peg_._1661 and 47715_._164_._peg_._1662.
- ATP + 5'-Phosphoribosylformylglycinamidine ⇌ ADP + Phosphate + H+ + AIR in the cytosol. 2-(Formamido)-N1-(5-phosphoribosyl)acetamidine cyclo-ligase (ADP-forming) (EC 6.3.3.1), encoded by 47715_._164_._peg_._1664 or 47715_._164_._peg_._1664.
- ATP + GDP ⇌ ADP + GTP in the cytosol. ATP:GDP phosphotransferase (EC 2.7.4.6), encoded by 47715_._164_._peg_._1428.
- Phosphate + Guanosine ⇌ Guanine + Ribose 1-phosphate in the cytosol. guanosine:phosphate alpha-D-ribosyltransferase (EC 2.4.2.1, 2.4.2.15), encoded by 47715_._164_._peg_._2489.
- PRPP + Guanine → PPi + H+ + GMP in the cytosol. GMP:diphosphate 5-phospho-alpha-D-ribosyltransferase (EC 2.4.2.22, 2.4.2.7, 2.4.2.8), encoded by 47715_._164_._peg_._2057.
- NADPH + 2 H+ + GMP → NADP + NH3 + IMP in the cytosol. inosine-5'-phosphate:NADP+ oxidoreductase (aminating) (EC 1.6.6.8, 1.7.1.7), encoded by 47715_._164_._peg_._1165.
- GTP + L-Aspartate + IMP → Phosphate + GDP + 2 H+ + Adenylosuccinate in the cytosol. IMP:L-aspartate ligase (GDP-forming) (EC 6.3.4.4), encoded by 47715_._164_._peg_._102.
- Adenylosuccinate ⇌ AMP + Fumarate in the cytosol. N6-(1,2-dicarboxyethyl)AMP AMP-lyase (fumarate-forming) (EC 4.3.2.2), encoded by 47715_._164_._peg_._243 or 47715_._164_._peg_._243.
- SAICAR ⇌ H+ + Fumarate + AICAR in the cytosol. 1-(5'-Phosphoribosyl)-5-amino-4-(N-succinocarboxamide)-imidazole AMP-lyase (EC 4.3.2.2), encoded by 47715_._164_._peg_._243 or 47715_._164_._peg_._243.
- H2O + NAD + IMP ⇌ NADH + H+ + XMP in the cytosol. IMP:NAD+ oxidoreductase (EC 1.1.1.205), encoded by 47715_._164_._peg_._1813.
- ATP + H+ + GMP ⇌ ADP + GDP in the cytosol. ATP:GMP phosphotransferase (EC 2.7.4.8), encoded by 47715_._164_._peg_._2026 or 47715_._164_._peg_._2026.
- Phosphate + Deoxyguanosine ⇌ Guanine + deoxyribose-1-phosphate in the cytosol. Deoxyguanosine:orthophosphate ribosyltransferase (EC 2.4.2.1, 2.4.2.4), encoded by 47715_._164_._peg_._2489.
- H2O + H+ + Guanine → NH3 + XAN in the cytosol. Guanine aminohydrolase (EC 3.5.4.3), encoded by 47715_._164_._peg_._320 or 47715_._164_._peg_._767.
- PRPP + XAN → PPi + H+ + XMP in the cytosol. XMP:pyrophosphate phosphoribosyltransferase (EC 2.4.2.22, 2.4.2.8), encoded by 47715_._164_._peg_._2057 or 47715_._164_._peg_._240.
- Phosphate + Xanthosine ⇌ XAN + Ribose 1-phosphate in the cytosol. Xanthosine:orthophosphate ribosyltransferase (EC 2.4.2.-, 2.4.2.1), encoded by 47715_._164_._peg_._2489.
- Phosphate + Inosine ⇌ HYXN + Ribose 1-phosphate in the cytosol. inosine:phosphate alpha-D-ribosyltransferase (EC 2.4.2.1, 2.4.2.15), encoded by 47715_._164_._peg_._2489.
- PRPP + HYXN → PPi + H+ + IMP in the cytosol. IMP:diphosphate phospho-D-ribosyltransferase (EC 2.4.2.8), encoded by 47715_._164_._peg_._2057.
- Phosphate + Deoxyinosine ⇌ HYXN + deoxyribose-1-phosphate in the cytosol. Deoxyinosine:orthophosphate ribosyltransferase (EC 2.4.2.1, 2.4.2.4), encoded by 47715_._164_._peg_._2489.
- Phosphate + Deoxyadenosine ⇌ Adenine + deoxyribose-1-phosphate in the cytosol. Deoxyadenosine:orthophosphate ribosyltransferase (EC 2.4.2.1), encoded by 47715_._164_._peg_._2489.
- PRPP + Adenine → PPi + AMP + H+ in the cytosol. AMP:diphosphate phospho-D-ribosyltransferase (EC 2.4.2.7, 2.4.2.8), encoded by 47715_._164_._peg_._2286.
- Phosphate + Adenosine ⇌ Adenine + Ribose 1-phosphate in the cytosol. Adenosine:phosphate alpha-D-ribosyltransferase (EC 2.4.2.1), encoded by 47715_._164_._peg_._2489.
- Phosphate + Urate-3-ribonucleoside ⇌ Urate + Ribose 1-phosphate in the cytosol. urate-3-ribonucleoside:phosphate D-ribosyltransferase (EC 2.4.2.16), encoded by 47715_._164_._peg_._766.
- ATP + L-Aspartate + 5'-Phosphoribosyl-4-carboxy-5-aminoimidazole → ADP + Phosphate + H+ + SAICAR in the cytosol. 1-(5-Phosphoribosyl)-5-amino-4-carboxyimidazole:L-aspartate ligase (ADP-forming) (EC 6.3.2.6), encoded by 47715_._164_._peg_._1659 or 47715_._164_._peg_._1664.
- ATP + IDP ⇌ ADP + ITP in the cytosol. ATP:IDP phosphotransferase (EC 2.7.4.6), encoded by 47715_._164_._peg_._1428.
- H2O + ADPribose → AMP + 2 H+ + ribose-5-phosphate in the cytosol. ADPribose ribophosphohydrolase (EC 3.6.1.-, 3.6.1.13, 3.6.1.21), encoded by 47715_._164_._peg_._2901 or 47715_._164_._peg_._944.
- ATP + Deoxyadenosine ⇌ ADP + H+ + dAMP in the cytosol. ATP:deoxyadenosine 5'-phosphotransferase (EC 2.7.1.76), encoded by 47715_._164_._peg_._398 and 47715_._164_._peg_._398.
- ATP + H+ + dAMP ⇌ ADP + dADP in the cytosol. ATP:dAMP phosphotransferase (EC 2.7.4.11, 2.7.4.3), encoded by 47715_._164_._peg_._2343.
- ATP + dADP ⇌ ADP + dATP in the cytosol. ATP:dADP phosphotransferase (EC 2.7.4.6), encoded by 47715_._164_._peg_._1428.
- ADP + trdrd → H2O + dADP + trdox in the cytosol. 2'-Deoxyadenosine 5'-diphosphate:oxidized-thioredoxin 2'-oxidoreductase (EC 1.17.4.1), encoded by 47715_._164_._peg_._1439 and 47715_._164_._peg_._915 and 47715_._164_._peg_._916.
- ATP + GTP ⇌ AMP + 2 H+ + Guanosine 5'-triphosphate,3'-diphosphate in the cytosol. ATP:GTP 3'-diphosphotransferase (EC 2.7.6.5), encoded by 47715_._164_._peg_._2413 or 47715_._164_._peg_._1175.
- ATP → PPi + H+ + cAMP in the cytosol. ATP diphosphate-lyase (cyclizing; 3',5'-cyclic-AMP-forming) (EC 4.6.1.1), encoded by 47715_._164_._peg_._1176 or 47715_._164_._peg_._1176.
- H2O + 2',3'-Cyclic AMP → H+ + 3'-AMP in the cytosol. 2',3'-Cyclic AMP 3'-nucleotidohydrolase (EC 3.1.4.16), encoded by 47715_._164_._peg_._1037.
- H2O + 2',3'-Cyclic GMP → H+ + Gp in the cytosol. 2',3'-Cyclic GMP 3'-nucleotidohydrolase (EC 3.1.4.16), encoded by 47715_._164_._peg_._1037.
- ATP + Adenosine ⇌ ADP + AMP + H+ in the cytosol. ATP:adenosine 5'-phosphotransferase (EC 2.7.1.20, 2.7.1.74), encoded by 47715_._164_._peg_._1714.
- GDP + trdrd → H2O + dGDP + trdox in the cytosol. 2'-Deoxyguanosine 5'-diphosphate:oxidized-thioredoxin 2'-oxidoreductase (EC 1.17.4.1), encoded by 47715_._164_._peg_._1439 and 47715_._164_._peg_._915 and 47715_._164_._peg_._916.
- H2O + 5-Hydroxyisourate → H+ + 5-Hydroxy-2-oxo-4-ureido-2,5-dihydro-1H-imidazole-5-carboxylate in the cytosol. 5-Hydroxyisourate amidohydrolase (EC 3.5.2.17), encoded by 47715_._164_._peg_._932.
- 5-Hydroxy-2-oxo-4-ureido-2,5-dihydro-1H-imidazole-5-carboxylate → CO2 + (R)-Allantoin in the cytosol. rxn04457, no gene assigned.
- H2O + H+ + Deoxyadenosine → NH3 + Deoxyinosine in the cytosol. Deoxyadenosine aminohydrolase (EC 3.5.4.4), encoded by 47715_._164_._peg_._767.
- H2O + H+ + Adenosine → NH3 + Inosine in the cytosol. Adenosine aminohydrolase (EC 3.5.4.4), encoded by 47715_._164_._peg_._767.
- ATP + trdrd → H2O + dATP + trdox in the cytosol. 2'-Deoxyadenosine 5'-triphosphate:oxydized-thioredoxin 2'-oxidoreductase (EC 1.17.4.2), encoded by 47715_._164_._peg_._96.

Genes: 47715_._164_._peg_._2057, 47715_._164_._peg_._1263, 47715_._164_._peg_._2772, 47715_._164_._peg_._2489, 47715_._164_._peg_._243, 47715_._164_._peg_._2413, 47715_._164_._peg_._1165, 47715_._164_._peg_._2343, 47715_._164_._peg_._96, 47715_._164_._peg_._398, 47715_._164_._peg_._2286, 47715_._164_._peg_._1663, 47715_._164_._peg_._138, 47715_._164_._peg_._1428, 47715_._164_._peg_._102, 47715_._164_._peg_._2026, 47715_._164_._peg_._1659, 47715_._164_._peg_._1664, 47715_._164_._peg_._240, 47715_._164_._peg_._1666, 47715_._164_._peg_._2901, 47715_._164_._peg_._944, 47715_._164_._peg_._1667, 47715_._164_._peg_._766, 47715_._164_._peg_._1439, 47715_._164_._peg_._915, 47715_._164_._peg_._916, 47715_._164_._peg_._1175, 47715_._164_._peg_._1176, 47715_._164_._peg_._1037, 47715_._164_._peg_._1813, 47715_._164_._peg_._1660, 47715_._164_._peg_._1661, 47715_._164_._peg_._1662, 47715_._164_._peg_._1714, 47715_._164_._peg_._932, 47715_._164_._peg_._320, 47715_._164_._peg_._767, 47715_._164_._peg_._1665